# Biosynthesis of cofactors - Nocardiopsis eucommiae
KEGG pathway nec01240
Organism: Nocardiopsis eucommiae (Prokaryotes > Bacteria > Actinomycetota > Nocardiopsis)
Derived from the reference map by orthology, which does not show that the pathway is active here.
Class: Pathway map

## Coenzyme A biosynthesis, pantothenate => CoA (module M00120, complete in this genome)
1) Pantothenate => D-4'-Phosphopantothenate. ATP + Pantothenate <=> ADP + D-4'-Phosphopantothenate (R03018, EC 2.7.1.33). Catalysed by type I pantothenate kinase: coaA (KGD82_02825).
2) D-4'-Phosphopantothenate => (R)-4'-Phosphopantothenoyl-L-cysteine. CTP + D-4'-Phosphopantothenate + L-Cysteine <=> CMP + Diphosphate + (R)-4'-Phosphopantothenoyl-L-cysteine (R04231, EC 6.3.2.5). Catalysed by phosphopantothenoylcysteine decarboxylase / phosphopantothenate---cysteine ligase: coaBC (KGD82_09130).
3) (R)-4'-Phosphopantothenoyl-L-cysteine => Pantetheine 4'-phosphate. (R)-4'-Phosphopantothenoyl-L-cysteine <=> Pantetheine 4'-phosphate + CO2 (R03269, EC 4.1.1.36). Catalysed by phosphopantothenoylcysteine decarboxylase / phosphopantothenate---cysteine ligase: coaBC.
4) Pantetheine 4'-phosphate => Dephospho-CoA. ATP + Pantetheine 4'-phosphate <=> Diphosphate + Dephospho-CoA (R03035, EC 2.7.7.3). Catalysed by pantetheine-phosphate adenylyltransferase: coaD (KGD82_22335).
5) Dephospho-CoA => CoA. ATP + Dephospho-CoA <=> ADP + CoA (R00130, EC 2.7.1.24). Catalysed by dephospho-CoA kinase: KGD82_18050.

## Adenine ribonucleotide biosynthesis, IMP => ADP,ATP (module M00049, complete in this genome)
1) IMP => N6-(1,2-Dicarboxyethyl)-AMP. GTP + IMP + L-Aspartate <=> GDP + Orthophosphate + N6-(1,2-Dicarboxyethyl)-AMP (R01135, EC 6.3.4.4). Catalysed by adenylosuccinate synthase: KGD82_26175.
2) N6-(1,2-Dicarboxyethyl)-AMP => AMP. N6-(1,2-Dicarboxyethyl)-AMP <=> Fumarate + AMP (R01083, EC 4.3.2.2). Catalysed by adenylosuccinate lyase: KGD82_15060.
3) AMP => ADP. ATP + AMP <=> 2 ADP (R00127, EC 2.7.4.3). Catalysed by adenylate kinase: KGD82_23820.
4) ADP => ATP. ATP + NDP <=> ADP + Nucleoside triphosphate (R00331, EC 2.7.4.6). Catalysed by nucleoside-diphosphate kinase: ndk (KGD82_06520).

## Lipoic acid biosynthesis, plants and bacteria, octanoyl-ACP => dihydrolipoyl-E2/H (module M00881, complete in this genome)
1) Octanoyl-[acp] => [Lipoyl-carrier protein E2]-N6-octanoyl-L-lysine. Octanoyl-[acp] + Lipoyl-carrier protein E2 <=> [Lipoyl-carrier protein E2]-N6-octanoyl-L-lysine + Acyl-carrier protein (R12427, EC 2.3.1.181). Catalysed by lipoyl(octanoyl) transferase: lipB (KGD82_08760).
2) [Lipoyl-carrier protein E2]-N6-octanoyl-L-lysine => Enzyme N6-(dihydrolipoyl)lysine. [Lipoyl-carrier protein E2]-N6-octanoyl-L-lysine + [Fe-S] cluster scaffold protein carrying a [4Fe-4S]2+ cluster + 2 S-Adenosyl-L-methionine + 2 Reduced [2Fe-2S] ferredoxin + 8 H+ <=> Enzyme N6-(dihydrolipoyl)lysine + [Fe-S] cluster scaffold protein + 2 Hydrogen sulfide + 4 Fe2+ + 2 L-Methionine + 2 5'-Deoxyadenosine + 2 Oxidized [2Fe-2S] ferredoxin (R12423, EC 2.8.1.8). Catalysed by lipoyl synthase: lipA (KGD82_08755).
3) From the substrate of step 1: Octanoyl-[acp] => [Glycine cleavage system H]-N6-octanoyl-L-lysine. Octanoyl-[acp] + Glycine cleavage system H <=> [Glycine cleavage system H]-N6-octanoyl-L-lysine + Acyl-carrier protein (R12428, EC 2.3.1.181). Catalysed by lipoyl(octanoyl) transferase: lipB.
4) [Glycine cleavage system H]-N6-octanoyl-L-lysine => Dihydrolipoylprotein. [Glycine cleavage system H]-N6-octanoyl-L-lysine + [Fe-S] cluster scaffold protein carrying a [4Fe-4S]2+ cluster + 2 S-Adenosyl-L-methionine + 2 Reduced [2Fe-2S] ferredoxin + 8 H+ <=> Dihydrolipoylprotein + [Fe-S] cluster scaffold protein + 2 Hydrogen sulfide + 4 Fe2+ + 2 L-Methionine + 2 5'-Deoxyadenosine + 2 Oxidized [2Fe-2S] ferredoxin (R12424, EC 2.8.1.8). Catalysed by lipoyl synthase: lipA.

## Heme biosynthesis, bacteria, glutamyl-tRNA => coproporphyrin III => heme (module M00926, partly present)
1) L-Glutamyl-tRNA(Glu) => (S)-4-Amino-5-oxopentanoate. L-Glutamyl-tRNA(Glu) + NADPH + H+ <=> (S)-4-Amino-5-oxopentanoate + tRNA(Glu) + NADP+ (R04109, EC 1.2.1.70). Catalysed by glutamyl-tRNA reductase: KGD82_01830.
2) (S)-4-Amino-5-oxopentanoate => 5-Aminolevulinate. 5-Aminolevulinate <=> (S)-4-Amino-5-oxopentanoate (R02272, EC 5.4.3.8). Catalysed by glutamate-1-semialdehyde 2,1-aminomutase: hemL (KGD82_01880).
3) 5-Aminolevulinate => Porphobilinogen. 2 5-Aminolevulinate <=> Porphobilinogen + 2 H2O (R00036, EC 4.2.1.24). Catalysed by porphobilinogen synthase: hemB (KGD82_01845).
4) Porphobilinogen => Hydroxymethylbilane. 4 Porphobilinogen + H2O <=> Hydroxymethylbilane + 4 Ammonia (R00084, EC 2.5.1.61). Catalysed by hydroxymethylbilane synthase: hemC (KGD82_01835).
5) Hydroxymethylbilane => Uroporphyrinogen III. Hydroxymethylbilane <=> Uroporphyrinogen III + H2O (R03165, EC 4.2.1.75). Catalysed by uroporphyrinogen III methyltransferase / synthase: KGD82_01840.
6) Uroporphyrinogen III => Coproporphyrinogen III. Uroporphyrinogen III <=> Coproporphyrinogen III + 4 CO2 (R03197, EC 4.1.1.37). Catalysed by uroporphyrinogen decarboxylase: hemE (KGD82_10705).
7) Coproporphyrinogen III => Coproporphyrin III. Reaction R04178. No gene is listed for this step.
8) Coproporphyrin III => Fe-coproporphyrin III. Reaction R11329. No gene is listed for this step.
9) Fe-coproporphyrin III => Heme. Fe-coproporphyrin III + 2 Hydrogen peroxide <=> Heme + 2 CO2 + 4 H2O (R11522, EC 1.3.98.5). Catalysed by hydrogen peroxide-dependent heme synthase: KGD82_10720.

## Riboflavin biosynthesis, plants and bacteria, GTP => riboflavin/FMN/FAD (module M00125, partly present)
1) GTP => 2,5-Diamino-6-(5-phospho-D-ribosylamino)pyrimidin-4(3H)-one. GTP + 4 H2O <=> Formate + 2,5-Diamino-6-(5-phospho-D-ribosylamino)pyrimidin-4(3H)-one + 2 Orthophosphate (R00425, EC 3.5.4.25). Catalysed by 3,4-dihydroxy 2-butanone 4-phosphate synthase / GTP cyclohydrolase II: KGD82_12320, KGD82_18660.
2) 2,5-Diamino-6-(5-phospho-D-ribosylamino)pyrimidin-4(3H)-one => 5-Amino-6-(5'-phosphoribosylamino)uracil. 2,5-Diamino-6-(5-phospho-D-ribosylamino)pyrimidin-4(3H)-one + H2O <=> 5-Amino-6-(5'-phosphoribosylamino)uracil + Ammonia (R03459, EC 3.5.4.26). Catalysed by diaminohydroxyphosphoribosylaminopyrimidine deaminase / 5-amino-6-(5-phosphoribosylamino)uracil reductase: KGD82_19130.
3) 5-Amino-6-(5'-phosphoribosylamino)uracil => 5-Amino-6-(5'-phospho-D-ribitylamino)uracil. 5-Amino-6-(5'-phospho-D-ribitylamino)uracil + NADP+ <=> 5-Amino-6-(5'-phosphoribosylamino)uracil + NADPH + H+ (R03458, EC 1.1.1.193). Catalysed by diaminohydroxyphosphoribosylaminopyrimidine deaminase / 5-amino-6-(5-phosphoribosylamino)uracil reductase: KGD82_19130.
4) 5-Amino-6-(5'-phospho-D-ribitylamino)uracil => 5-Amino-6-(1-D-ribitylamino)uracil. Reaction R07280. No gene is listed for this step.
5) New starting compound: D-Ribulose 5-phosphate => L-3,4-Dihydroxybutan-2-one 4-phosphate. D-Ribulose 5-phosphate <=> L-3,4-Dihydroxybutan-2-one 4-phosphate + Formate (R07281, EC 4.1.99.12). Catalysed by 3,4-dihydroxy 2-butanone 4-phosphate synthase / GTP cyclohydrolase II: KGD82_12320, KGD82_18660.
6) 5-Amino-6-(1-D-ribitylamino)uracil + L-3,4-Dihydroxybutan-2-one 4-phosphate => 6,7-Dimethyl-8-(D-ribityl)lumazine. 5-Amino-6-(1-D-ribitylamino)uracil + L-3,4-Dihydroxybutan-2-one 4-phosphate <=> 6,7-Dimethyl-8-(D-ribityl)lumazine + 2 H2O + Orthophosphate (R04457, EC 2.5.1.78). Catalysed by 6,7-dimethyl-8-ribityllumazine synthase: KGD82_18655.
7) 6,7-Dimethyl-8-(D-ribityl)lumazine => Riboflavin. 2 6,7-Dimethyl-8-(D-ribityl)lumazine <=> Riboflavin + 5-Amino-6-(1-D-ribitylamino)uracil (R00066, EC 2.5.1.9). Catalysed by riboflavin synthase: KGD82_18665.
8) Riboflavin => FMN. Reaction R00549. No gene is listed for this step.
9) FMN => FAD. Reaction R00161. No gene is listed for this step.

## Menaquinone biosynthesis, chorismate (+ polyprenyl-PP) => menaquinol (module M00116, partly present)
1) Chorismate <=> Isochorismate (R01717, EC 5.4.4.2). Catalysed by menaquinone-specific isochorismate synthase: KGD82_15425.
2) Isochorismate => 2-Succinyl-5-enolpyruvyl-6-hydroxy-3-cyclohexene-1-carboxylate. Isochorismate + 2-Oxoglutarate <=> 2-Succinyl-5-enolpyruvyl-6-hydroxy-3-cyclohexene-1-carboxylate + CO2 (R08165, EC 2.2.1.9). Catalysed by 2-succinyl-5-enolpyruvyl-6-hydroxy-3-cyclohexene-1-carboxylate synthase: menD (KGD82_15505).
3) 2-Succinyl-5-enolpyruvyl-6-hydroxy-3-cyclohexene-1-carboxylate => (1R,6R)-6-Hydroxy-2-succinylcyclohexa-2,4-diene-1-carboxylate. Reaction R08166. No gene is listed for this step.
4) (1R,6R)-6-Hydroxy-2-succinylcyclohexa-2,4-diene-1-carboxylate => 2-Succinylbenzoate. Reaction R04031. No gene is listed for this step.
5) 2-Succinylbenzoate => 2-Succinylbenzoyl-CoA. Reaction R04030. No gene is listed for this step.
6) 2-Succinylbenzoyl-CoA => 1,4-Dihydroxy-2-naphthoyl-CoA. 2-Succinylbenzoyl-CoA <=> 1,4-Dihydroxy-2-naphthoyl-CoA + H2O (R07263, EC 4.1.3.36). Catalysed by naphthoate synthase: menB (KGD82_15515).
7) 1,4-Dihydroxy-2-naphthoyl-CoA => 1,4-Dihydroxy-2-naphthoate. Reaction R07262. No gene is listed for this step.
8) 1,4-Dihydroxy-2-naphthoate + all-trans-Polyprenyl diphosphate => Demethylmenaquinol. all-trans-Polyprenyl diphosphate + 1,4-Dihydroxy-2-naphthoate <=> Demethylmenaquinol + Diphosphate + CO2 (R10757, EC 2.5.1.74). Catalysed by 1,4-dihydroxy-2-naphthoate polyprenyltransferase: KGD82_19760.
9) Demethylmenaquinol => Menaquinol. Demethylmenaquinol + S-Adenosyl-L-methionine <=> Menaquinol + S-Adenosyl-L-homocysteine (R09736, EC 2.1.1.163). Catalysed by demethylmenaquinone methyltransferase / 2-methoxy-6-polyprenyl-1,4-benzoquinol methylase: KGD82_24350.

## Molybdenum cofactor biosynthesis, GTP => molybdenum cofactor (module M00880, partly present)
1) GTP => (8S)-3',8-Cyclo-7,8-dihydroguanosine 5'-triphosphate. GTP + S-Adenosyl-L-methionine + Reduced acceptor <=> (8S)-3',8-Cyclo-7,8-dihydroguanosine 5'-triphosphate + 5'-Deoxyadenosine + L-Methionine + Acceptor (R09394, EC 4.1.99.22). Catalysed by GTP 3',8-cyclase: moaA (KGD82_17280).
2) (8S)-3',8-Cyclo-7,8-dihydroguanosine 5'-triphosphate => Precursor Z. (8S)-3',8-Cyclo-7,8-dihydroguanosine 5'-triphosphate + H2O <=> Precursor Z + Diphosphate (R11372, EC 4.6.1.17). Catalysed by cyclic pyranopterin monophosphate synthase: moaC (KGD82_03120).
3) Precursor Z => Molybdopterin. Precursor Z + 2 Thiocarboxy-[sulfur-carrier protein] <=> Molybdopterin + 2 Sulfur-carrier protein (R09395, EC 2.8.1.12). Catalysed by molybdopterin synthase catalytic subunit: KGD82_04455.
4) Molybdopterin => Adenylated molybdopterin. Reaction R09726. No gene is listed for this step.
5) Adenylated molybdopterin => Molybdoenzyme molybdenum cofactor. Adenylated molybdopterin + Molybdate <=> Molybdoenzyme molybdenum cofactor + AMP + H2O (R09735, EC 2.10.1.1). Catalysed by molybdopterin molybdotransferase: KGD82_03115, KGD82_07670.

## Pyrimidine ribonucleotide biosynthesis, UMP => UDP/UTP,CDP/CTP (module M00052, partly present)
1) UMP <=> UDP. ATP + UMP <=> ADP + UDP (R00158, EC 2.7.4.22). Catalysed by uridylate kinase: KGD82_22045.
2) UDP <=> UTP. ATP + UDP <=> ADP + UTP (R00156, EC 2.7.4.6). Catalysed by nucleoside-diphosphate kinase: ndk.
3) UTP => CTP. Reaction R00571 or R00573. No gene is listed for this step.
4) CTP <=> CDP. ATP + CDP <=> ADP + CTP (R00570, EC 2.7.4.6). Catalysed by nucleoside-diphosphate kinase: ndk.

## NAD biosynthesis, aspartate => quinolinate => NAD (module M00115, partly present)
1) L-Aspartate => Iminoaspartate. Reaction R00481 or R07410 or R07407. No gene is listed for this step.
2) Iminoaspartate => Quinolinate. Quinolinate + 2 H2O + Orthophosphate <=> Iminoaspartate + Glycerone phosphate (R04292, EC 2.5.1.72). Catalysed by quinolinate synthase: nadA (KGD82_21220).
3) Quinolinate => Nicotinate D-ribonucleotide. Reaction R03348. No gene is listed for this step.
4) Nicotinate D-ribonucleotide => Deamino-NAD+. ATP + Nicotinate D-ribonucleotide <=> Diphosphate + Deamino-NAD+ (R03005, EC 2.7.7.18). Catalysed by nicotinate-nucleotide adenylyltransferase: nadD (KGD82_06665).
5) Deamino-NAD+ => NAD+. ATP + Deamino-NAD+ + Ammonia <=> AMP + Diphosphate + NAD+ (R00189, EC 6.3.1.5). Catalysed by NAD+ synthase: nadE (KGD82_26085).

## Pantothenate biosynthesis, valine/L-aspartate => pantothenate (module M00119, partly present)
1) L-Valine <=> 3-Methyl-2-oxobutanoic acid. L-Valine + 2-Oxoglutarate <=> 3-Methyl-2-oxobutanoic acid + L-Glutamate (R01214, EC 2.6.1.42). Catalysed by branched-chain amino acid aminotransferase: KGD82_08310, KGD82_22540.
2) 3-Methyl-2-oxobutanoic acid => 2-Dehydropantoate. Reaction R01226. No gene is listed for this step.
3) 2-Dehydropantoate => (R)-Pantoate. (R)-Pantoate + NADP+ <=> 2-Dehydropantoate + NADPH + H+ (R02472, EC 1.1.1.169). Catalysed by 2-dehydropantoate 2-reductase: KGD82_11950.
4) New starting compound: L-Aspartate => beta-Alanine. L-Aspartate <=> beta-Alanine + CO2 (R00489, EC 4.1.1.11). Catalysed by aspartate 1-decarboxylase: KGD82_15950.
5) (R)-Pantoate + beta-Alanine => Pantothenate. Reaction R02473. No gene is listed for this step.

## Further reactions
  Uroporphyrinogen III => Precorrin 2. 2 S-Adenosyl-L-methionine + Uroporphyrinogen III <=> 2 S-Adenosyl-L-homocysteine + Precorrin 2 (R03194, EC 2.1.1.107). Catalysed by uroporphyrinogen III methyltransferase / synthase: KGD82_01840.
  3-Ketoglutaryl-[acp] methyl ester => 3-Hydroxyglutaryl-[acp] methyl ester. 3-Ketoglutaryl-[acp] methyl ester + NADPH + H+ <=> 3-Hydroxyglutaryl-[acp] methyl ester + NADP+ (R10116, EC 1.1.1.100). Catalysed by 3-oxoacyl-[acyl-carrier protein] reductase: KGD82_07260, fabG (KGD82_10965), KGD82_14375, KGD82_15720, fabG (KGD82_20225), KGD82_20660.
  3-Ketopimeloyl-[acp] methyl ester => 3-Hydroxypimeloyl-[acp] methyl ester. 3-Ketopimeloyl-[acp] methyl ester + NADPH + H+ <=> 3-Hydroxypimeloyl-[acp] methyl ester + NADP+ (R10120, EC 1.1.1.100). Catalysed by 3-oxoacyl-[acyl-carrier protein] reductase: KGD82_07260, fabG, KGD82_14375, KGD82_15720, KGD82_20660.
  1-Deoxy-D-xylulose 5-phosphate + Iminoglycine + Thiocarboxy-[sulfur-carrier protein] => 2-[(2R,5Z)-2-Carboxy-4-methylthiazol-5(2H)-ylidene]ethyl phosphate. 1-Deoxy-D-xylulose 5-phosphate + Iminoglycine + Thiocarboxy-[sulfur-carrier protein] <=> 2-[(2R,5Z)-2-Carboxy-4-methylthiazol-5(2H)-ylidene]ethyl phosphate + Sulfur-carrier protein + 2 H2O (R10247, EC 2.8.1.10). Catalysed by thiazole synthase: KGD82_09010.
  4-Amino-2-methyl-5-(phosphooxymethyl)pyrimidine => 4-Amino-5-hydroxymethyl-2-methylpyrimidine diphosphate. ATP + 4-Amino-2-methyl-5-(phosphooxymethyl)pyrimidine <=> ADP + 4-Amino-5-hydroxymethyl-2-methylpyrimidine diphosphate (R04509, EC 2.7.4.7). Catalysed by hydroxymethylpyrimidine/phosphomethylpyrimidine kinase: thiD (KGD82_20070).
  4-Amino-5-hydroxymethyl-2-methylpyrimidine diphosphate + 2-(2-Carboxy-4-methylthiazol-5-yl)ethyl phosphate => Thiamin monophosphate. 4-Amino-5-hydroxymethyl-2-methylpyrimidine diphosphate + 2-(2-Carboxy-4-methylthiazol-5-yl)ethyl phosphate <=> Thiamin monophosphate + Diphosphate + CO2 (R10712, EC 2.5.1.3). Catalysed by thiamine-phosphate pyrophosphorylase: KGD82_09030.
  2-Methoxy-6-all-trans-polyprenyl-1,4-benzoquinol => 5-Methoxy-2-methyl-3-(all-trans-polyprenyl)benzene-1,4-diol. S-Adenosyl-L-methionine + 2-Methoxy-6-all-trans-polyprenyl-1,4-benzoquinol <=> S-Adenosyl-L-homocysteine + 5-Methoxy-2-methyl-3-(all-trans-polyprenyl)benzene-1,4-diol (R09737, EC 2.1.1.201). Catalysed by demethylmenaquinone methyltransferase / 2-methoxy-6-polyprenyl-1,4-benzoquinol methylase: KGD82_24350.
  Cob(II)yrinate a,c diamide => Adenosyl cobyrinate a,c diamide. 2 ATP + 2 Cob(II)yrinate a,c diamide + [Reduced NADPH---hemoprotein reductase] <=> 2 Triphosphate + 2 Adenosyl cobyrinate a,c diamide + [Oxidized NADPH---hemoprotein reductase] (R12184, EC 2.5.1.17). Catalysed by cob(I)alamin adenosyltransferase: KGD82_21490.
  Adenosyl cobinamide => Adenosyl cobinamide phosphate. Adenosyl cobinamide + ATP <=> Adenosyl cobinamide phosphate + ADP (R05221, EC 2.7.1.156). Catalysed by adenosylcobinamide kinase / adenosylcobinamide-phosphate guanylyltransferase: KGD82_08795.
  Adenosyl cobinamide => Adenosyl cobinamide phosphate. Adenosyl cobinamide + GTP <=> Adenosyl cobinamide phosphate + GDP (R06558, EC 2.7.1.156). Catalysed by adenosylcobinamide kinase / adenosylcobinamide-phosphate guanylyltransferase: KGD82_08795.
  Adenosyl cobinamide phosphate => Adenosine-GDP-cobinamide. Adenosyl cobinamide phosphate + GTP <=> Adenosine-GDP-cobinamide + Diphosphate (R05222, EC 2.7.7.62). Catalysed by adenosylcobinamide kinase / adenosylcobinamide-phosphate guanylyltransferase: KGD82_08795.
  L-Tryptophan => L-Formylkynurenine. L-Tryptophan + Oxygen <=> L-Formylkynurenine (R00678, EC 1.13.11.11). Catalysed by tryptophan 2,3-dioxygenase: KGD82_19005.
  6-(Hydroxymethyl)-7,8-dihydropterin => Dihydropteroate. 6-(Hydroxymethyl)-7,8-dihydropterin + 4-Aminobenzoate <=> Dihydropteroate + H2O (R03066, EC 2.5.1.15). Catalysed by dihydropteroate synthase: folP (KGD82_24550).
  6-Hydroxymethyl-7,8-dihydropterin diphosphate => Dihydropteroate. 6-Hydroxymethyl-7,8-dihydropterin diphosphate + 4-Aminobenzoate <=> Diphosphate + Dihydropteroate (R03067, EC 2.5.1.15). Catalysed by dihydropteroate synthase: folP.
  Dihydropteroate => Dihydrofolate. ATP + Dihydropteroate + L-Glutamate <=> ADP + Orthophosphate + Dihydrofolate (R02237, EC 6.3.2.12, 6.3.2.17). Catalysed by dihydrofolate synthase / folylpolyglutamate synthase: KGD82_06510.
  D-Glucose 1-phosphate => UDP-glucose. UTP + D-Glucose 1-phosphate <=> Diphosphate + UDP-glucose (R00289, EC 2.7.7.9). Catalysed by UTP--glucose-1-phosphate uridylyltransferase: KGD82_14910.
  UDP-glucose => UDP-glucuronate. UDP-glucose + H2O + 2 NAD+ <=> UDP-glucuronate + 2 NADH + 2 H+ (R00286, EC 1.1.1.22). Catalysed by UDPglucose 6-dehydrogenase: KGD82_04060.
  O-Phospho-4-hydroxy-L-threonine => 2-Amino-3-oxo-4-phosphonooxybutyrate. O-Phospho-4-hydroxy-L-threonine + NAD+ <=> 2-Amino-3-oxo-4-phosphonooxybutyrate + NADH + H+ (R05681, EC 1.1.1.262). Catalysed by 4-hydroxythreonine-4-phosphate dehydrogenase: KGD82_11740.
  2-Amino-3-oxo-4-phosphonooxybutyrate => 3-Amino-2-oxopropyl phosphate. 2-Amino-3-oxo-4-phosphonooxybutyrate <=> 3-Amino-2-oxopropyl phosphate + CO2 (R07406, EC 1.1.1.262). Catalysed by 4-hydroxythreonine-4-phosphate dehydrogenase: KGD82_11740.
  Pyridoxine phosphate => Pyridoxal phosphate. Pyridoxine phosphate + Oxygen <=> Hydrogen peroxide + Pyridoxal phosphate (R00278, EC 1.4.3.5). Catalysed by pyridoxamine 5'-phosphate oxidase: pdxH (KGD82_02705), KGD82_10765.
  Carbamoyl phosphate => N-Carbamoyl-L-aspartate. Carbamoyl phosphate + L-Aspartate <=> Orthophosphate + N-Carbamoyl-L-aspartate (R01397, EC 2.1.3.2). Catalysed by aspartate carbamoyltransferase catalytic subunit: KGD82_09080.
  N-Carbamoyl-L-aspartate => (S)-Dihydroorotate. (S)-Dihydroorotate + H2O <=> N-Carbamoyl-L-aspartate (R01993, EC 3.5.2.3). Catalysed by dihydroorotase: KGD82_04730.
  (S)-Dihydroorotate => Orotate. (S)-Dihydroorotate + Quinone <=> Orotate + Hydroquinone (R01868, EC 1.3.5.2). Catalysed by dihydroorotate dehydrogenase: KGD82_18945.
  Orotate + 5-Phospho-alpha-D-ribose 1-diphosphate => Orotidine 5'-phosphate. Orotidine 5'-phosphate + Diphosphate <=> Orotate + 5-Phospho-alpha-D-ribose 1-diphosphate (R01870, EC 2.4.2.10). Catalysed by orotate phosphoribosyltransferase: KGD82_26155.
  (2S)-2-Phospholactate => (2S)-Lactyl-2-diphospho-5'-guanosine. (2S)-2-Phospholactate + GTP <=> (2S)-Lactyl-2-diphospho-5'-guanosine + Diphosphate (R09397, EC 2.7.7.68). Catalysed by 2-phospho-L-lactate/phosphoenolpyruvate guanylyltransferase: cofC (KGD82_22430).
  (2S)-Lactyl-2-diphospho-5'-guanosine + 7,8-Didemethyl-8-hydroxy-5-deazariboflavin => Coenzyme F420-0. 7,8-Didemethyl-8-hydroxy-5-deazariboflavin + (2S)-Lactyl-2-diphospho-5'-guanosine <=> Coenzyme F420-0 + GMP (R09398, EC 2.7.8.28). Catalysed by LPPG:FO 2-phospho-L-lactate transferase: KGD82_04620.
  6-Amino-6-deoxyfutalosine => Futalosine. 6-Amino-6-deoxyfutalosine + H2O <=> Futalosine + Ammonia (R10695, EC 3.5.4.40). Catalysed by aminodeoxyfutalosine deaminase: KGD82_00525.
  D-Ribose 5-phosphate + D-Glyceraldehyde 3-phosphate + L-Glutamine => Pyridoxal phosphate. D-Ribose 5-phosphate + D-Glyceraldehyde 3-phosphate + L-Glutamine <=> Pyridoxal phosphate + L-Glutamate + 3 H2O + Orthophosphate (R10089, EC 4.3.3.6). Catalysed by pyridoxal 5'-phosphate synthase pdxS subunit: pdxS (KGD82_18825); pyridoxal 5'-phosphate synthase pdxT subunit: pdxT (KGD82_18820).
  7,8-Dihydroneopterin 3'-triphosphate => 7,8-Dihydroneopterin. 7,8-Dihydroneopterin 3'-triphosphate + 3 H2O <=> 7,8-Dihydroneopterin + 3 Orthophosphate (R04620, EC 3.1.3.1). Catalysed by alkaline phosphatase D: KGD82_13950.
  Phylloquinone => Phylloquinol. Phylloquinone + NADH + H+ <=> Phylloquinol + NAD+ (R03816, EC 1.6.5.2). Catalysed by NAD(P)H dehydrogenase (quinone): KGD82_09045.
  Heme => Heme O. Heme + H2O + trans,trans-Farnesyl diphosphate <=> Heme O + Diphosphate (R07411, EC 2.5.1.141). Catalysed by heme o synthase: KGD82_09845.
  Heme O => Heme A. Heme O + H2O + 2 Acceptor <=> Heme A + 2 Reduced acceptor (R07412, EC 1.17.99.9). Catalysed by heme a synthase: KGD82_09860.
  GTP => 7,8-Dihydroneopterin 3'-triphosphate. GTP + H2O <=> 7,8-Dihydroneopterin 3'-triphosphate + Formate (R00424, EC 3.5.4.16). Catalysed by GTP cyclohydrolase IA: KGD82_16155, folE (KGD82_24555).
  4-Methyl-5-(2-phosphooxyethyl)thiazole + 4-Amino-5-hydroxymethyl-2-methylpyrimidine diphosphate => Thiamin monophosphate. 4-Amino-5-hydroxymethyl-2-methylpyrimidine diphosphate + 4-Methyl-5-(2-phosphooxyethyl)thiazole <=> Diphosphate + Thiamin monophosphate (R03223, EC 2.5.1.3). Catalysed by thiamine-phosphate pyrophosphorylase: KGD82_09030.
  Menaquinone => Menaquinol. Menaquinone + H+ + NADH <=> Menaquinol + NAD+ (R02964, EC 1.6.5.2). Catalysed by NAD(P)H dehydrogenase (quinone): KGD82_09045.
  NAD+ => NADP+. ATP + NAD+ <=> ADP + NADP+ (R00104, EC 2.7.1.23). Catalysed by NAD+ kinase: KGD82_09480.
  Tetrahydrofolate <=> THF-L-glutamate. ATP + Tetrahydrofolate + L-Glutamate <=> ADP + Orthophosphate + THF-L-glutamate (R00942, EC 6.3.2.17). Catalysed by dihydrofolate synthase / folylpolyglutamate synthase: KGD82_06510.
  Thiamine => 5-(2-Hydroxyethyl)-4-methylthiazole + 4-Amino-5-hydroxymethyl-2-methylpyrimidine. Thiamine + H2O <=> 4-Amino-5-hydroxymethyl-2-methylpyrimidine + 5-(2-Hydroxyethyl)-4-methylthiazole + H+ (R02133, EC 3.5.99.2). Catalysed by thiaminase (transcriptional activator TenA): KGD82_07335.
  4-Amino-5-hydroxymethyl-2-methylpyrimidine => 4-Amino-2-methyl-5-(phosphooxymethyl)pyrimidine. ATP + 4-Amino-5-hydroxymethyl-2-methylpyrimidine <=> ADP + 4-Amino-2-methyl-5-(phosphooxymethyl)pyrimidine (R03471, EC 2.7.1.49). Catalysed by hydroxymethylpyrimidine/phosphomethylpyrimidine kinase: thiD.
  Enzyme N6-(dihydrolipoyl)lysine <=> Enzyme N6-(lipoyl)lysine. Enzyme N6-(dihydrolipoyl)lysine + NAD+ <=> Enzyme N6-(lipoyl)lysine + NADH + H+ (R07618, EC 1.8.1.4). Catalysed by dihydrolipoyl dehydrogenase: lpdA (KGD82_00775), lpdA (KGD82_08775).
  Pyridoxal <=> Pyridoxal phosphate. ATP + Pyridoxal <=> ADP + Pyridoxal phosphate (R00174, EC 2.7.1.35). Catalysed by pyridoxine kinase: thiD (KGD82_24895).
  L-Methionine => S-Adenosyl-L-methionine. Orthophosphate + Diphosphate + S-Adenosyl-L-methionine <=> ATP + L-Methionine + H2O (R00177, EC 2.5.1.6). Catalysed by S-adenosylmethionine synthetase: metK (KGD82_09135).
  Nicotinamide => Nicotinate. Nicotinamide + H2O <=> Nicotinate + Ammonia (R01268, EC 3.5.1.19). Catalysed by nicotinamidase/pyrazinamidase: KGD82_21315.
  Nicotinate => Nicotinate D-ribonucleotide. Nicotinate D-ribonucleotide + Diphosphate + ADP + Orthophosphate <=> Nicotinate + 5-Phospho-alpha-D-ribose 1-diphosphate + ATP + H2O + H+ (R01724, EC 6.3.4.21). Catalysed by nicotinate phosphoribosyltransferase: KGD82_21310.
  Cob(I)alamin => Cobamide coenzyme. ATP + Cob(I)alamin <=> Triphosphate + Cobamide coenzyme (R01492, EC 2.5.1.17). Catalysed by cob(I)alamin adenosyltransferase: KGD82_21490.
  Pyridoxine <=> Pyridoxine phosphate. ATP + Pyridoxine <=> ADP + Pyridoxine phosphate (R01909, EC 2.7.1.35). Catalysed by pyridoxine kinase: thiD.
  THF-polyglutamate <=> THF-polyglutamate. ATP + THF-polyglutamate(n) + L-Glutamate <=> ADP + Orthophosphate + THF-polyglutamate(n+1) (R04241, EC 6.3.2.17). Catalysed by dihydrofolate synthase / folylpolyglutamate synthase: KGD82_06510.

## Other genes on the map
  folK (KGD82_24535): 2-amino-4-hydroxy-6-hydroxymethyldihydropteridine diphosphokinase [K00950; EC 2.7.6.3]

## Modules complete in this genome
  Adenine ribonucleotide biosynthesis, IMP => ADP,ATP (M00049)
  Coenzyme A biosynthesis, pantothenate => CoA (M00120)
  Lipoic acid biosynthesis, plants and bacteria, octanoyl-ACP => dihydrolipoyl-E2/H (M00881)
  Pyridoxal phosphate biosynthesis, R5P + glyceraldehyde-3P + glutamine => pyridoxal-P (M00916)
